One subsystem of iJO1366_heterologous (escher/escher.github.io), a genome-scale metabolic model of an organism or community that the file does not name: 48 reactions.
The model file names no subsystems; reactions are grouped by the subsystem or pathway that their identifiers have in BiGG, VMH, KEGG or MetaCyc, so a group may be only a fragment of its pathway.

1. ATP synthase (four protons for one ATP) (periplasm), EC 3.6.3.14
   4 H+ [periplasm] + ADP [cytosol] + Phosphate [cytosol] ⇌ H2O [cytosol] + ATP [cytosol] + 3 H+ [cytosol]

2. Gamma-butyrobetainyl-CoA: carnitine CoA transferase, EC 2.8.3.21
   L-Carnitine + Gamma-butyrobetainyl-CoA ⇌ L-Carnitinyl-CoA + Gamma-butyrobetaine  (cytosol)

3. Carnitine-CoA racemase, EC 5.1.1
   L-Carnitinyl-CoA ⇌ D-carnitinyl-CoA  (cytosol)

4. Crotonobetainyl-CoA: carnitine CoA transferase, EC 2.8.3.21
   L-Carnitine + Crotonobetainyl-CoA ⇌ L-Carnitinyl-CoA + Crotonobetaine  (cytosol)

5. Carnityl-CoA dehydratse, EC 4.2.1.149
   L-Carnitinyl-CoA ⇌ Crotonobetainyl-CoA + H2O  (cytosol)

6. Crotonobetaine-CoA Ligase
   ATP + CoA + Crotonobetaine → ADP + Crotonobetainyl-CoA + Phosphate  (cytosol)

7. Carnitine-CoA Ligase
   L-Carnitine + ATP + CoA → L-Carnitinyl-CoA + ADP + Phosphate  (cytosol)

8. D-Carnitine-CoA Ligase
   ATP + CoA + D-Carnitine → D-carnitinyl-CoA + ADP + Phosphate  (cytosol)

9. Cytochrome oxidase bd (ubiquinol-8: 2 protons) (periplasm)
   0.5 O2 [cytosol] + Ubiquinol-8 [cytosol] + 2 H+ [cytosol] → H2O [cytosol] + 2 H+ [periplasm] + Ubiquinone-8 [cytosol]

10. Cytochrome oxidase bo3 (ubiquinol-8: 4 protons) (periplasm)
   0.5 O2 [cytosol] + Ubiquinol-8 [cytosol] + 4 H+ [cytosol] → H2O [cytosol] + 4 H+ [periplasm] + Ubiquinone-8 [cytosol]

11. Formate dehydrogenase (quinone-8) (periplasm)
   Formate [periplasm] + 2 H+ [cytosol] + Ubiquinone-8 [cytosol] → H+ [periplasm] + CO2 [periplasm] + Ubiquinol-8 [cytosol]

12. Glycerol-3-phosphate dehydrogenase (ubiquinone-8)
   Glycerol 3-phosphate + Ubiquinone-8 → Ubiquinol-8 + Dihydroxyacetone phosphate  (cytosol)

13. Glucose dehydrogenase (ubiquinone-8 as acceptor) (periplasm)
   D-Glucose [periplasm] + H2O [periplasm] + Ubiquinone-8 [cytosol] → D-Gluconate [periplasm] + H+ [periplasm] + Ubiquinol-8 [cytosol]

14. Hydrogenase (ubiquinone-8: 2 protons) (periplasm)
   Hydrogen [cytosol] + Ubiquinone-8 [cytosol] + 2 H+ [cytosol] → Ubiquinol-8 [cytosol] + 2 H+ [periplasm]

15. D-lactate dehydrogenase
   D-Lactate + Ubiquinone-8 → Ubiquinol-8 + Pyruvate  (cytosol)

16. Pyruvate oxidase
   H2O + Pyruvate + Ubiquinone-8 → Ubiquinol-8 + Acetate + CO2  (cytosol)

17. NADH dehydrogenase (ubiquinone-8 & 3 protons) (periplasm), EC 1.6.5.3
   4 H+ [cytosol] + NADH [cytosol] + Ubiquinone-8 [cytosol] → 3 H+ [periplasm] + Ubiquinol-8 [cytosol] + NAD+ [cytosol]

18. NADH dehydrogenase (ubiquinone-8 )
   NADH + H+ + Ubiquinone-8 → Ubiquinol-8 + NAD+  (cytosol)

19. NADPH Quinone Reductase (Ubiquinone-8)
   NADPH + Ubiquinone-8 + H+ → Ubiquinol-8 + NADP+  (cytosol)

20. NAD transhydrogenase, EC 1.6.1.1, 1.6.1.2, 1.6.1.3
   NADPH + NAD+ → NADH + NADP+  (cytosol)

21. Nitrate reductase (Ubiquinol-8) (periplasm)
   Nitrate [cytosol] + Ubiquinol-8 [cytosol] + 2 H+ [cytosol] → H2O [cytosol] + 2 H+ [periplasm] + Ubiquinone-8 [cytosol] + Nitrite [cytosol]

22. Nitrite Reductase (NADH), EC 1.7.1.15, 1.7.1.4
   5 H+ + 3 NADH + Nitrite → 2 H2O + 3 NAD+ + Ammonium  (cytosol)

23. Quinol monooxygenase (Ubiquinol-8)
   Ubiquinol-8 + 2 O2 → 2 Superoxide anion + 2 H+ + Ubiquinone-8  (cytosol)

24. Succinate dehydrogenase (irreversible)
   Succinate + Ubiquinone-8 → Ubiquinol-8 + Fumarate  (cytosol)

25. NAD(P) transhydrogenase (periplasm), EC 1.6.1.1
   NADP+ [cytosol] + 2 H+ [periplasm] + NADH [cytosol] → NADPH [cytosol] + 2 H+ [cytosol] + NAD+ [cytosol]

26. Thioredoxin reductase (NADPH), EC 1.6.4.5, 1.8.1.9
   Oxidized thioredoxin + NADPH + H+ → NADP+ + Reduced thioredoxin  (cytosol)

27. Cytochrome oxidase bd (menaquinol-8: 2 protons) (periplasm)
   0.5 O2 [cytosol] + 2 H+ [cytosol] + Menaquinol 8 [cytosol] → H2O [cytosol] + Menaquinone 8 [cytosol] + 2 H+ [periplasm]

28. Formate Dehydrogenase (menaquinone-8) (periplasm)
   Menaquinone 8 [cytosol] + Formate [periplasm] + 2 H+ [cytosol] → H+ [periplasm] + CO2 [periplasm] + Menaquinol 8 [cytosol]

29. Dimethyl sulfoxide reductase (Menaquinol 8)
   Dimethyl sulfoxide + Menaquinol 8 → Dimethyl sulfide + H2O + Menaquinone 8  (cytosol)

30. Glycerol-3-phosphate dehydrogenase (menaquinone-8)
   Glycerol 3-phosphate + Menaquinone 8 → Dihydroxyacetone phosphate + Menaquinol 8  (cytosol)

31. Dimethyl sulfoxide reductase (Menaquinol 8) (periplasm)
   Dimethyl sulfoxide [periplasm] + Menaquinol 8 [cytosol] → H2O [periplasm] + Dimethyl sulfide [periplasm] + Menaquinone 8 [cytosol]

32. Hydrogenase (menaquinone8: 2 protons) (periplasm)
   Hydrogen [cytosol] + Menaquinone 8 [cytosol] + 2 H+ [cytosol] → 2 H+ [periplasm] + Menaquinol 8 [cytosol]

33. Nitrate reductase (Menaquinol-8) (periplasm)
   Nitrate [cytosol] + 2 H+ [cytosol] + Menaquinol 8 [cytosol] → H2O [cytosol] + Menaquinone 8 [cytosol] + 2 H+ [periplasm] + Nitrite [cytosol]

34. NADH dehydrogenase (menaquinone-8 & 0 protons)
   NADH + Menaquinone 8 + H+ → NAD+ + Menaquinol 8  (cytosol)

35. Quinol monooxygenase (menaquinol 8)
   2 O2 + Menaquinol 8 → Menaquinone 8 + 2 H+ + 2 Superoxide anion  (cytosol)

36. NADH dehydrogenase (menaquinone-8 & 3 protons) (periplasm), EC 1.6.5.3
   Menaquinone 8 [cytosol] + 4 H+ [cytosol] + NADH [cytosol] → 3 H+ [periplasm] + NAD+ [cytosol] + Menaquinol 8 [cytosol]

37. Trimethylamine N-oxide reductase (menaquinol 8)
   H+ + Trimethylamine N-oxide + Menaquinol 8 → H2O + Menaquinone 8 + Trimethylamine  (cytosol)

38. NADPH Quinone Reductase (Menaquinone-8)
   NADPH + Menaquinone 8 + H+ → NADP+ + Menaquinol 8  (cytosol)

39. Trimethylamine N-oxide reductase (menaquinol 8) (periplasm)
   H+ [periplasm] + Trimethylamine N-oxide [periplasm] + Menaquinol 8 [cytosol] → Menaquinone 8 [cytosol] + Trimethylamine [periplasm] + H2O [periplasm]

40. Dimethyl sulfoxide reductase (Demethylmenaquinol 8)
   Dimethyl sulfoxide + 2-Demethylmenaquinol 8 → H2O + Dimethyl sulfide + 2-Demethylmenaquinone 8  (cytosol)

41. Glycerol-3-phosphate dehydrogenase (demethylmenaquinone-8), EC 1.1.99.5
   Glycerol 3-phosphate + 2-Demethylmenaquinone 8 → Dihydroxyacetone phosphate + 2-Demethylmenaquinol 8  (cytosol)

42. Dimethyl sulfoxide reductase (Demethylmenaquinol 8) (periplasm)
   Dimethyl sulfoxide [periplasm] + 2-Demethylmenaquinol 8 [cytosol] → H2O [periplasm] + Dimethyl sulfide [periplasm] + 2-Demethylmenaquinone 8 [cytosol]

43. Hydrogenase (Demethylmenaquinone-8: 2 protons) (periplasm), EC 1.18.99.1
   2-Demethylmenaquinone 8 [cytosol] + Hydrogen [cytosol] + 2 H+ [cytosol] → 2-Demethylmenaquinol 8 [cytosol] + 2 H+ [periplasm]

44. Trimethylamine N-oxide reductase (demethylmenaquinol 8)
   2-Demethylmenaquinol 8 + H+ + Trimethylamine N-oxide → H2O + 2-Demethylmenaquinone 8 + Trimethylamine  (cytosol)

45. NADH dehydrogenase (demethylmenaquinone-8 & 3 protons) (periplasm), EC 1.6.5.3
   2-Demethylmenaquinone 8 [cytosol] + 4 H+ [cytosol] + NADH [cytosol] → 3 H+ [periplasm] + 2-Demethylmenaquinol 8 [cytosol] + NAD+ [cytosol]

46. Trimethylamine N-oxide reductase (demethylmenaquinol 8) (periplasm)
   H+ [periplasm] + Trimethylamine N-oxide [periplasm] + 2-Demethylmenaquinol 8 [cytosol] → 2-Demethylmenaquinone 8 [cytosol] + Trimethylamine [periplasm] + H2O [periplasm]

47. NADH dehydrogenase (demethylmenaquinone-8 & 0 protons)
   H+ + NADH + 2-Demethylmenaquinone 8 → NAD+ + 2-Demethylmenaquinol 8  (cytosol)

48. NADPH Quinone Reductase (2-Demethylmenaquinone-8)
   NADPH + H+ + 2-Demethylmenaquinone 8 → NADP+ + 2-Demethylmenaquinol 8  (cytosol)

Subsystem: Oxidative Phosphorylation